Propanoate metabolism in Gardnerella vaginalis
Subsystem of 2702.153 (emmamglass/bacterialvaginosis_interactions), a genome-scale metabolic model of Gardnerella vaginalis. It holds 3 reactions and 3 genes.
The model file names no subsystems; reactions are grouped by the subsystem or pathway that their identifiers have in BiGG, VMH, KEGG or MetaCyc, so a group may be only a fragment of its pathway.
The model names genes by KEGG entries, such as gva:HMPREF0424_0623. These are probably homologs, not this organism's own genes.

1. ATP:propanoate phosphotransferase (rxn28091_c), EC 2.7.2.1, 2.7.2.15
   Propionate + ATP <=> Propionyl phosphate + ADP  (cytosol)
   Genes: gva:HMPREF0424_0623

2. PTAALT-RXN (rxn28107_c), EC 2.3.1.-, 2.3.1.222, 2.3.1.8
   Phosphate + Propionyl-CoA <=> CoA + Propionyl phosphate  (cytosol)
   Genes: gva:HMPREF0424_0624

3. 2-Oxobutanoate formate lyase (rxn35425_c), EC 2.3.1.-, 2.3.1.54
   2-Oxobutyrate + CoA <=> Formate + Propionyl-CoA  (cytosol)
   Genes: gva:HMPREF0424_0886

Genes: gva:HMPREF0424_0623, gva:HMPREF0424_0624, gva:HMPREF0424_0886